Cardiolipin Biosynthesis CL(a-13:0/i-21:0/i-16:0/a-21:0) (SMP0048337, PW049243)

Organism: Homo sapiens
Category: Disease

Description
Cardiolipin (CL) is an important component of the inner mitochondrial membrane where it constitutes about 20% of the total lipid composition. It is essential for the optimal function of numerous enzymes that are involved in mitochondrial energy metabolism. (Wikipedia) Cardiolipin biosynthesis occurs mainly in the mitochondria, but there also exists an alternative synthesis route for CDP-diacylglycerol that takes place in the endoplasmic reticulum. This second route may supplement this pathway. All membrane-localized enzymes are coloured dark green in the image. First, dihydroxyacetone phosphate (or glycerone phosphate) from glycolysis is used by the cytosolic enzyme glycerol-3-phosphate dehydrogenase [NAD(+)] to synthesize sn-glycerol 3-phosphate. Second, the mitochondrial outer membrane enzyme glycerol-3-phosphate acyltransferase esterifies an acyl-group to the sn-1 position of sn-glycerol 3-phosphate to form 1-acyl-sn-glycerol 3-phosphate (lysophosphatidic acid or LPA). Third, the enzyme 1-acyl-sn-glycerol-3-phosphate acyltransferase converts LPA into phosphatidic acid (PA or 1,2-diacyl-sn-glycerol 3-phosphate) by esterifying an acyl-group to the sn-2 position of the glycerol backbone. PA is then transferred to the inner mitochondrial membrane to continue cardiolipin synthesis. Fourth, magnesium-dependent phosphatidate cytidylyltransferase catalyzes the conversion of PA into CDP-diacylglycerol. Fifth, CDP-diacylglycerol--glycerol-3-phosphate 3-phosphatidyltransferase synthesizes phosphatidylglycerophosphate (PGP). Sixth, phosphatidylglycerophosphatase and protein-tyrosine phosphatase dephosphorylates PGP to form phosphatidylglycerol (PG). Last, cardiolipin synthase catalyzes the synthesis of cardiolipin by transferring a phosphatidyl group from a second CDP-diacylglycerol to PG. It requires a divalent metal cation cofactor. Newly synthesized cardiolipins undergo remodeling, a process carried out by the enzyme tafazzin. A mutated tafazzin gene disrupts this post-synthetic remodeling and causes Barth syndrome (BTHS), an X-linked human disease (PMID: 16973164). BTHS patients seem to lack acyl specificity and consequently, many potential cardiolipin species can exist (PMID: 16226238).

Reactions
1. NADH + Dihydroxyacetone phosphate + Hydrogen Ion => NAD + Glycerol 3-phosphate; enzyme: Glycerol-3-phosphate dehydrogenase [NAD(+)], cytoplasmic (GPD1)
2. Anteisotridecanoyl-CoA + Glycerol 3-phosphate => Coenzyme A + LPA(a-13:0/0:0); enzyme: Glycerol-3-phosphate acyltransferase 1, mitochondrial (GPAM)
3. Isoheneicosanoyl-CoA + LPA(a-13:0/0:0) => Coenzyme A + PA(a-13:0/i-21:0); enzyme: 1-acyl-sn-glycerol-3-phosphate acyltransferase epsilon (AGPAT5)
4. Cytidine triphosphate + PA(a-13:0/i-21:0) => CDP-DG(a-13:0/i-21:0) + Pyrophosphate; enzyme: Phosphatidate cytidylyltransferase 2 (CDS2); EC 2.7.7.41
5. CDP-DG(a-13:0/i-21:0) + Glycerol 3-phosphate => Cytidine monophosphate + PGP(a-13:0/i-21:0); enzyme: CDP-diacylglycerol--glycerol-3-phosphate 3-phosphatidyltransferase, mitochondrial (PGS1); EC 2.7.8.5
6. PGP(a-13:0/i-21:0) + Water => PG(a-13:0/i-21:0) + Phosphate; enzyme: Phosphatidylglycerophosphatase and protein-tyrosine phosphatase 1 (PTPMT1)
7. CDP-DG(i-16:0/a-21:0) + PG(a-13:0/i-21:0) => Cytidine monophosphate + CL(a-13:0/i-21:0/i-16:0/a-21:0); enzyme: Cardiolipin synthase (CRLS1)

Linked pathways
Glycolysis via Dihydroxyacetone phosphate

Proteins
Phosphatidate cytidylyltransferase 2 (CDS2, O95674); Cardiolipin synthase (CRLS1, Q9UJA2); CDP-diacylglycerol--glycerol-3-phosphate 3-phosphatidyltransferase, mitochondrial (PGS1, Q32NB8); Glycerol-3-phosphate acyltransferase 1, mitochondrial (GPAM, Q9HCL2); Glycerol-3-phosphate dehydrogenase [NAD(+)], cytoplasmic (GPD1, P21695); Phosphatidylglycerophosphatase and protein-tyrosine phosphatase 1 (PTPMT1, Q8WUK0); 1-acyl-sn-glycerol-3-phosphate acyltransferase epsilon (AGPAT5, Q9NUQ2)

Metabolites
Anteisotridecanoyl-CoA; CDP-DG(a-13:0/i-21:0); CDP-DG(i-16:0/a-21:0); CL(a-13:0/i-21:0/i-16:0/a-21:0); Coenzyme A; Cytidine monophosphate; Cytidine triphosphate; Dihydroxyacetone phosphate; Glycerol 3-phosphate; Hydrogen Ion; Isoheneicosanoyl-CoA; LPA(a-13:0/0:0); NAD; NADH; PA(a-13:0/i-21:0); PG(a-13:0/i-21:0); PGP(a-13:0/i-21:0); Phosphate; Pyrophosphate; Water

References
PMID 16678169, PMID 21173190, PMID 22409430, PMID 18238778, PMID 16460752, PMID 24549054, PMID 7772607, PMID 14702039, PMID 17974005